One subsystem of 1263761.3 (emmamglass/PATHGENN), a genome-scale metabolic model of Mycoplasmoides pneumoniae 39443: 3 reactions and 3 genes.
The model file names no subsystems; reactions are grouped by the subsystem or pathway that their identifiers have in BiGG, VMH, KEGG or MetaCyc, so a group may be only a fragment of its pathway.
Identifiers like mpn:MPN303 are KEGG genes, often of other species, which seem to stand in for this genome's matching genes.

reaction | equation | compartment | EC | gene rule | PMID
Glyoxalase Ii | (R)-S-Lactoylglutathione + H2O ⇌ D-Lactate + GSH + H+ | cytosol | 3.1.2.6 | haxi:HAALTHF_35130n | -
NTP:pyruvate O2-phosphotransferase | NTP + Pyruvate ⇌ NDP + Phosphoenolpyruvate + H+ | cytosol | 2.7.1.40 | mpn:MPN303 | -
(R)-Lactate Hydro-Lyase | 2-Oxopropanal + H2O → H+ + D-Lactate | cytosol | 4.2.1.130 | cbra:A6J81_03355 | -

Genes: haxi:HAALTHF_35130n, mpn:MPN303, cbra:A6J81_03355

Subsystem: Pyruvate metabolism